A KEGG organism pathway
Organism: Pteropus vampyrus (Indian flying fox) (Eukaryotes > Animals > Mammals > Chiroptera)
Derived from the reference map by orthology, which does not show that the pathway is active here.

## Interactions and regulation (reference wiring, genes placed by orthology)
* TLR1 binds TLR2.
* TLR2 activates RAC1 and the complex of MYD88 + 120584687 [TOLLIP] + 120610445 [TIRAP].
* RAC1 activates PIK3CB group (PIK3CB, PIK3CD, PIK3CA, PIK3R2, PIK3R1, 120620206 [PIK3R1_2_3]).
* PIK3CB group indirectly activates AKT2/AKT1/AKT3.
* AKT2/AKT1/AKT3 indirectly activates NFKB1/RELA.
* NFKB1/RELA induces expression of TNF, IL1B, IL6, IL12A/IL12B, CXCL8, 120620883 [CCL5], 120620876 [CCL3]/120620878 [CCL3] and 120620879 [CCL4].
* LY96 binds TLR4.
* TLR4 activates MYD88 and TICAM2.
* TICAM2 activates TICAM1.
* TICAM1 activates TRAF3 and the complex of TRAF6 + RIPK1.
* The complex of TRAF6 + RIPK1 activates MAP3K7.
* MAP3K7 activates IKBKB, MAP2K3/MAP2K6 and MAP2K4/MAP2K7 by phosphorylation.
* IKBKB phosphorylates NFKBIA.
* NFKBIA inhibits NFKB1/RELA.
* MAP2K4/MAP2K7 phosphorylates MAPK10/MAPK8/MAPK9.
* MAPK10/MAPK8/MAPK9 phosphorylates FOS/JUN.
* FOS/JUN induces expression of TNF, IL1B, IL6, IL12A/IL12B, CXCL8, 120620883 [CCL5], 120620876 [CCL3]/120620878 [CCL3] and 120620879 [CCL4].
* MAP2K3/MAP2K6 phosphorylates MAPK13 group (MAPK13, MAPK14, MAPK12, MAPK11).
* MAPK13 group activates FOS/JUN.
* TRAF3 activates the complex of TBK1 + IKBKE.
* The complex of TBK1 + IKBKE activates IRF7 and IRF3 by phosphorylation.
* IRF7 induces expression of 120589528 [IFNA] group (120589528 [IFNA], 120589531 [IFNA], 120605312 [IFNA], 120606426 [IFNA], 120617124 [IFNA]) and IFNB1.
* IRF3 induces expression of CD40, CD80, CD86, IFNB1, 120588224 [CXCL10] and CXCL9.
* MYD88 activates the complex of IRAK1 + IRAK4 and FADD.
* FADD activates CASP8.
* The complex of IRAK1 + IRAK4 activates TRAF6.
* TRAF6 activates MAP3K7 and IRF5.
* IRF5 induces expression of TNF, IL1B, IL6, IL12A/IL12B, CXCL8, 120620883 [CCL5], 120620876 [CCL3]/120620878 [CCL3], 120589528 [IFNA] group and IFNB1.
* IRF5 is linked to 120620879 [CCL4] (relation type not given).
* TLR6 binds TLR2.
* CD14 activates TLR4.
* The complex of MYD88 + 120610445 [TIRAP] activates TRAF6.
* TAB1 binds TAB2 and MAP3K7.
* The complex of IKBKB + CHUK + IKBKG activates NFKB1.
* TLR5 activates MYD88.
* RIPK1 inhibits TRAF6.
* MAP3K8 inhibits NFKB1.
* MAP3K8 phosphorylates MAP2K1/MAP2K2.
* MAP2K1/MAP2K2 phosphorylates MAPK1/MAPK3.
* MAPK1/MAPK3 activates FOS/JUN.
* 120582423 [TLR9] activates MYD88.
* MYD88 activates IRAK1.
* TLR3 activates TICAM1.
* TLR7/TLR8 binds MYD88.
* IRAK4 binds TRAF6.
* IRAK4 activates IRAK1 by phosphorylation.
* IRAK1 activates IRF7 by phosphorylation.
* TRAF6 activates IRF7 by phosphorylation.
* SPP1 activates IRF7.
* CHUK phosphorylates IRF7.
* 120589528 [IFNA] group activates IFNAR1/IFNAR2.
* IFNAR1/IFNAR2 activates JAK1 and TYK2.
* TYK2 activates the complex of IRF9 + STAT2 + STAT1.
* The complex of IRF9 + STAT2 + STAT1 induces expression of 120588224 [CXCL10].
* JAK1 activates the complex of IRF9 + STAT2 + STAT1.
* IFNB1 activates IFNAR1/IFNAR2.
* STAT1 induces expression of CXCL9.

## Genes
* PIK3CB (120582132): phosphatidylinositol 4,5-bisphosphate 3-kinase catalytic subunit beta isoform isoform X1 [K00922; EC 2.7.1.153]
* PIK3CD (120585845): LOW QUALITY PROTEIN: phosphatidylinositol 4,5-bisphosphate 3-kinase catalytic subunit delta isoform [K00922; EC 2.7.1.153]
* PIK3CA (120596984): LOW QUALITY PROTEIN: phosphatidylinositol 4,5-bisphosphate 3-kinase catalytic subunit alpha isoform [K00922; EC 2.7.1.153]
* CTSK (120585212): cathepsin K [K01371; EC 3.4.22.38]
* FADD (120584707): FAS-associated death domain protein [K02373]
* NFKB1 (120591230): nuclear factor NF-kappa-B p105 subunit isoform X1 [K02580]
* PIK3R2 (120606549): phosphatidylinositol 3-kinase regulatory subunit beta [K02649]
* PIK3R1 (120608247): phosphatidylinositol 3-kinase regulatory subunit alpha isoform X1 [K02649]
* 120620206: phosphoinositide-3-kinase regulatory subunit alpha/beta/delta [K02649]
* RIPK1 (120607712): receptor-interacting serine/threonine-protein kinase 1 [K02861; EC 2.7.11.1]
* TNF (120618944): tumor necrosis factor [K03156]
* CD40 (120603392): tumor necrosis factor receptor superfamily member 5 [K03160]
* TRAF3 (120619723): TNF receptor-associated factor 3 isoform X1 [K03174]
* TRAF6 (120606104): TNF receptor-associated factor 6 [K03175; EC 2.3.2.27]
* MAP2K1 (120604492): dual specificity mitogen-activated protein kinase kinase 1 isoform X1 [K04368; EC 2.7.12.2]
* MAP2K2 (120615382): dual specificity mitogen-activated protein kinase kinase 2 isoform X1 [K04369; EC 2.7.12.2]
* MAPK1 (120606851): mitogen-activated protein kinase 1 isoform X1 [K04371; EC 2.7.11.24]
* MAPK3 (120620121): LOW QUALITY PROTEIN: mitogen-activated protein kinase 3 [K04371; EC 2.7.11.24]
* FOS (120619517): proto-oncogene c-Fos [K04379]
* CD14 (120581412): monocyte differentiation antigen CD14 [K04391]
* RAC1 (120616613): ras-related C3 botulinum toxin substrate 1 isoform X1 [K04392]
* CASP8 (120587528): caspase-8 [K04398; EC 3.4.22.61]
* TAB1 (120603000): TGF-beta-activated kinase 1 and MAP3K7-binding protein 1 [K04403]
* TAB2 (120589386): TGF-beta-activated kinase 1 and MAP3K7-binding protein 2 isoform X1 [K04404]
* MAP3K8 (120584101): mitogen-activated protein kinase kinase kinase 8 [K04415; EC 2.7.11.25]
* MAP3K7 (120595002): mitogen-activated protein kinase kinase kinase 7 isoform X1 [K04427; EC 2.7.11.25]
* MAP2K4 (120589749): dual specificity mitogen-activated protein kinase kinase 4 isoform X1 [K04430; EC 2.7.12.2]
* MAP2K7 (120598851): dual specificity mitogen-activated protein kinase kinase 7 isoform X1 [K04431; EC 2.7.12.2]
* MAP2K3 (120589895): dual specificity mitogen-activated protein kinase kinase 3 isoform X1 [K04432; EC 2.7.12.2]
* MAP2K6 (120600014): dual specificity mitogen-activated protein kinase kinase 6 isoform X1 [K04433; EC 2.7.12.2]
* MAPK10 (120588349): mitogen-activated protein kinase 10 isoform X1 [K04440; EC 2.7.11.24]
* MAPK8 (120609636): mitogen-activated protein kinase 8 isoform X1 [K04440; EC 2.7.11.24]
* MAPK9 (120616614): mitogen-activated protein kinase 9 isoform X1 [K04440; EC 2.7.11.24]
* MAPK13 (120597571): mitogen-activated protein kinase 13 [K04441; EC 2.7.11.24]
* MAPK14 (120597692): mitogen-activated protein kinase 14 isoform X1 [K04441; EC 2.7.11.24]
* MAPK12 (120602825): mitogen-activated protein kinase 12 isoform X1 [K04441; EC 2.7.11.24]
* MAPK11 (120602826): mitogen-activated protein kinase 11 isoform X1 [K04441; EC 2.7.11.24]
* JUN (120621837): transcription factor AP-1 [K04448]
* AKT2 (120595669): RAC-beta serine/threonine-protein kinase isoform X1 [K04456; EC 2.7.11.1]
* AKT1 (120613959): RAC-alpha serine/threonine-protein kinase isoform X1 [K04456; EC 2.7.11.1]
* AKT3 (120619079): RAC-gamma serine/threonine-protein kinase isoform X1 [K04456; EC 2.7.11.1]
* CHUK (120609204): inhibitor of nuclear factor kappa-B kinase subunit alpha isoform X1 [K04467; EC 2.7.11.10]
* IL1B (120593744): interleukin-1 beta [K04519]
* IRF9 (120608511): interferon regulatory factor 9 isoform X1 [K04693]
* MYD88 (120586750): myeloid differentiation primary response protein MyD88 isoform X1 [K04729]
* IRAK1 (120605933): interleukin-1 receptor-associated kinase 1 [K04730; EC 2.7.11.1]
* IRAK4 (120618259): interleukin-1 receptor-associated kinase 4 isoform X1 [K04733; EC 2.7.11.1]
* NFKBIA (120620765): NF-kappa-B inhibitor alpha [K04734]
* RELA (120584840): transcription factor p65 [K04735]
* IFNAR1 (120598793): interferon alpha/beta receptor 1 [K05130]
* IFNAR2 (120598866): interferon alpha/beta receptor 2 isoform X1 [K05131]
* TLR1 (120591225): LOW QUALITY PROTEIN: toll-like receptor 1 [K05398]
* 120603378: lipopolysaccharide-binding protein-like [K05399]
* 120603650: lipopolysaccharide-binding protein [K05399]
* LY96 (120585510): lymphocyte antigen 96 isoform X1 [K05400]
* TLR3 (120618460): toll-like receptor 3 [K05401]
* 120584687: toll-interacting protein isoform X1 [K05402]
* 120610445: toll-interleukin 1 receptor (TIR) domain-containing adaptor protein [K05403]
* TLR7 (120611402): toll-like receptor 7 [K05404]
* IL6 (120602335): interleukin-6 isoform X1 [K05405]
* IL12A (120598918): interleukin-12 subunit alpha [K05406]
* 120620876: C-C motif chemokine 3-like [K05408]
* 120620878: C-C motif chemokine 3 [K05408]
* TICAM2 (120590842): TIR domain-containing adapter molecule 2 [K05409]
* TBK1 (120605013): serine/threonine-protein kinase TBK1 [K05410; EC 2.7.11.10]
* IRF3 (120615538): interferon regulatory factor 3 isoform X1 [K05411]
* CD80 (120586659): CD80 antigen [K05412]
* CD86 (120586695): T-lymphocyte activation antigen CD86 isoform X1 [K05413]
* 120589528: interferon alpha-1-like [K05414]
* 120589531: interferon alpha-5-like [K05414]
* 120605312: interferon alpha-4-like [K05414]
* 120606426: interferon alpha-1-like [K05414]
* 120617124: interferon alpha-1-like [K05414]
* IFNB1 (120605473): interferon beta [K05415]
* CXCL9 (120588223): C-X-C motif chemokine 9 [K05416]
* IL12B (120614142): interleukin-12 subunit beta [K05425]
* TICAM1 (120615407): TIR domain-containing adapter molecule 1 [K05842]
* SPP1 (120588302): osteopontin [K06250]
* IKBKB (120595665): inhibitor of nuclear factor kappa-B kinase subunit beta isoform X1 [K07209; EC 2.7.11.10]
* IKBKG (120605919): NF-kappa-B essential modulator isoform X1 [K07210]
* IKBKE (120617936): inhibitor of nuclear factor kappa-B kinase subunit epsilon isoform X1 [K07211; EC 2.7.11.10]
* IRF5 (120601202): interferon regulatory factor 5 [K09446]
* IRF7 (120584660): interferon regulatory factor 7 isoform X1 [K09447]
* CXCL8 (120588198): interleukin-8 isoform X1 [K10030]
* TLR2 (120613273): toll-like receptor 2 [K10159]
* TLR4 (120605781): toll-like receptor 4 isoform X1 [K10160]
* 120582423: toll-like receptor 9 isoform X1 [K10161]
* TLR5 (120619150): toll-like receptor 5 [K10168]
* TLR6 (120591224): toll-like receptor 6 [K10169]
* TLR8 (120611411): toll-like receptor 8 [K10170]
* JAK1 (120583126): tyrosine-protein kinase JAK1 [K11217; EC 2.7.10.2]
* TYK2 (120610872): non-receptor tyrosine-protein kinase TYK2 [K11219; EC 2.7.10.2]
* STAT1 (120587473): signal transducer and activator of transcription 1-alpha/beta [K11220]
* STAT2 (120604905): signal transducer and activator of transcription 2 isoform X1 [K11221]
* 120620883: C-C motif chemokine 5 [K12499]
* 120588224: C-X-C motif chemokine 10-like [K12671]
* 120620879: C-C motif chemokine 4 [K12964]

The pathway described above: Toll-like receptor signaling pathway - Pteropus vampyrus (Indian flying fox)
KEGG pathway pgig04620
Class: Organismal Systems > Immune system

Specific families of pattern recognition receptors are responsible for detecting microbial pathogens and generating innate immune responses. Toll-like receptors (TLRs) are membrane-bound receptors identified as homologs of Toll in Drosophila. Mammalian TLRs are expressed on innate immune cells, such as macrophages and dendritic cells, and respond to the membrane components of Gram-positive or Gram-negative bacteria. Pathogen recognition by TLRs provokes rapid activation of innate immunity by inducing production of proinflammatory cytokines and upregulation of costimulatory molecules. TLR signaling pathways are separated into two groups: a MyD88-dependent pathway that leads to the production of proinflammatory cytokines with quick activation of NF-{kappa}B and MAPK, and a MyD88-independent pathway associated with the induction of IFN-beta and IFN-inducible genes, and maturation of dendritic cells with slow activation of NF-{kappa}B and MAPK.
